A KEGG organism pathway
Organism: Eleginops maclovinus (Patagonian blennie) (Eukaryotes > Animals > Fishes > other Teleostei) (part 10 of 13)
Derived from the reference map by orthology, which does not show that the pathway is active here.

Further reactions:
* Biotinyl-5'-AMP <=> Holo-[carboxylase]. Biotinyl-5'-AMP + Apo-[carboxylase] <=> AMP + Holo-[carboxylase] (R05145, EC 6.3.4.10, 6.3.4.11, 6.3.4.15, 6.3.4.9). Catalysed by biotin---protein ligase: hlcs.
* HCO3- <=> CO2. HCO3- + H+ <=> CO2 + H2O (R10092, EC 4.2.1.1). Catalysed by carbonic anhydrase: ca6 (134861611), ca14 (134862011), ca7 (134863877), ca8 (134866471), car15 (134868126), ca12 (134875812), ca5a (134876509); carbonic anhydrase 2: cahz (134865984), 134883947; carbonic anhydrase 4: 134870969, 134871214, 134871900, ca4a (134872746), ca4b (134880402).
* Starch <=> alpha-D-Glucose. Starch + H2O <=> D-Glucose + Starch (R01790, EC 3.2.1.3). Catalysed by maltase-glucoamylase: si.
* Starch <=> Dextrin. Starch <=> Dextrin + Maltose (R02112, EC 3.2.1.1). Catalysed by alpha-amylase: amy2a (134865492).
* Maltodextrin <=> Maltose. Maltodextrin + H2O <=> Maltose (R11262, EC 3.2.1.1). Catalysed by alpha-amylase: amy2a.
* Maltose <=> D-Glucose. Maltose + H2O <=> 2 D-Glucose (R00028, EC 3.2.1.20). Catalysed by maltase-glucoamylase: si; lysosomal alpha-glucosidase: gaa2, gaa; neutral alpha-glucosidase C: ganc.
* S-Adenosyl-L-homocysteine <=> S-Adenosyl-L-methionine. S-Adenosyl-L-methionine + Glycine <=> S-Adenosyl-L-homocysteine + Sarcosine (R00367, EC 2.1.1.20). Catalysed by glycine N-methyltransferase: gnmt (134881525).
* 6-Pyruvoyltetrahydropterin <=> 6-Lactoyl-5,6,7,8-tetrahydropterin. 6-Lactoyl-5,6,7,8-tetrahydropterin + NADP+ <=> 6-Pyruvoyltetrahydropterin + NADPH + H+ (R04285, EC 1.1.1.184, 1.1.1.21). Catalysed by aldehyde reductase: 134879375; carbonyl reductase 1: cbr1 (134859095).
* 6-Lactoyl-5,6,7,8-tetrahydropterin <=> Tetrahydrobiopterin. Tetrahydrobiopterin + NADP+ <=> 6-Lactoyl-5,6,7,8-tetrahydropterin + NADPH + H+ (R01813, EC 1.1.1.153). Catalysed by sepiapterin reductase: spra, sprb.
* Tetrahydrobiopterin <=> Dihydrobiopterin. Dihydrobiopterin + NADH + H+ <=> Tetrahydrobiopterin + NAD+ (R01793, EC 1.5.1.34). Catalysed by dihydropteridine reductase: qdpra (134860046).
* 7,8-Dihydrobiopterin <=> Sepiapterin. 7,8-Dihydrobiopterin + NADP+ <=> Sepiapterin + NADPH + H+ (R02975, EC 1.1.1.153, 1.1.1.184). Catalysed by sepiapterin reductase: spra, sprb; carbonyl reductase 1: cbr1.
* Tetrahydrobiopterin <=> Dihydrobiopterin. Dihydrobiopterin + NADPH + H+ <=> Tetrahydrobiopterin + NADP+ (R01794, EC 1.5.1.34). Catalysed by dihydropteridine reductase: qdpra.
* Tetrahydrobiopterin <=> 4a-Hydroxytetrahydrobiopterin. L-Phenylalanine + Tetrahydrobiopterin + Oxygen <=> L-Tyrosine + 4a-Hydroxytetrahydrobiopterin (R07211, EC 1.14.16.1). Catalysed by phenylalanine-4-hydroxylase: pah.
* 4a-Hydroxytetrahydrobiopterin <=> Dihydrobiopterin. 4a-Hydroxytetrahydrobiopterin <=> Dihydrobiopterin + H2O (R04734, EC 4.2.1.96). Catalysed by 4a-hydroxytetrahydrobiopterin dehydratase: pcbd1 (134858714), 134871652.
* Tetrahydrobiopterin <=> 4a-Hydroxytetrahydrobiopterin. L-Tyrosine + Tetrahydrobiopterin + Oxygen <=> 3,4-Dihydroxy-L-phenylalanine + 4a-Hydroxytetrahydrobiopterin (R07212, EC 1.14.16.2). Catalysed by tyrosine 3-monooxygenase: th2, th.
* Tetrahydrobiopterin <=> 4a-Hydroxytetrahydrobiopterin. L-Tryptophan + Tetrahydrobiopterin + Oxygen <=> 5-Hydroxy-L-tryptophan + 4a-Hydroxytetrahydrobiopterin (R07213, EC 1.14.16.4). Catalysed by tryptophan 5-monooxygenase: 134862518, tph2, tph1a.
* Tetrahydrobiopterin <=> 6-(1'-Hydroxy-2'-oxopropyl)-tetrahydropterin. Tetrahydrobiopterin + NADP+ <=> 6-(1'-Hydroxy-2'-oxopropyl)-tetrahydropterin + NADPH + H+ (R11764, EC 1.1.1.21). Catalysed by aldehyde reductase: 134879375.
* 6-(1'-Hydroxy-2'-oxopropyl)-tetrahydropterin <=> 6-Pyruvoyltetrahydropterin. 6-(1'-Hydroxy-2'-oxopropyl)-tetrahydropterin + NADP+ <=> 6-Pyruvoyltetrahydropterin + NADPH + H+ (R11763, EC 1.1.1.153). Catalysed by sepiapterin reductase: spra, sprb.
* Tetrahydrobiopterin <=> 7,8-Dihydrobiopterin. Tetrahydrobiopterin + NADP+ <=> 7,8-Dihydrobiopterin + NADPH + H+ (R11765, EC 1.5.1.3). Catalysed by dihydrofolate reductase: dhfr, zgc:153031.
* Naringenin <=> Naringenin 7-O-beta-D-glucoside. Naringenin 7-O-beta-D-glucoside + H2O <=> Naringenin + beta-D-Glucose (R13081, EC 3.2.1.21). Catalysed by beta-glucosidase: gba3.
* N-Acetylneuraminate <=> N-Acetyl-D-mannosamine. N-Acetylneuraminate <=> N-Acetyl-D-mannosamine + Pyruvate (R01811, EC 4.1.3.3). Catalysed by N-acetylneuraminate lyase: npl (134870158).
* Tyramine <=> 4-Hydroxyphenylacetaldehyde. Tyramine + H2O + Oxygen <=> 4-Hydroxyphenylacetaldehyde + Ammonia + Hydrogen peroxide (R02382, EC 1.4.3.21, 1.4.3.4). Catalysed by monoamine oxidase: maoa, si:ch211-127i16.2; primary-amine oxidase: 134877978, aoc2.
* Very-long-chain acyl-CoA <=> Very-long-chain trans-2,3-dehydroacyl-CoA. Very-long-chain acyl-CoA + NADP+ <=> Very-long-chain trans-2,3-dehydroacyl-CoA + NADPH + H+ (R10828, EC 1.3.1.93). Catalysed by very-long-chain enoyl-CoA reductase: tecrb (134864830), tecra (134877555), tecrl2a (134884110).
* 1,3-Diaminopropane <=> 3-Aminopropanal. 1,3-Diaminopropane + Oxygen + H2O <=> 3-Aminopropanal + Ammonia + Hydrogen peroxide (R03139, EC 1.4.3.21). Catalysed by primary-amine oxidase: 134877978, aoc2.
* (S)-4-Hydroxymandelonitrile <=> Dhurrin. Dhurrin + H2O <=> (S)-4-Hydroxymandelonitrile + beta-D-Glucose (R10035, EC 3.2.1.21). Catalysed by beta-glucosidase: gba3.
* Sphinganine <=> Sphinganine 1-phosphate. ATP + Sphinganine <=> ADP + Sphinganine 1-phosphate (R02976, EC 2.7.1.91). Catalysed by sphingosine kinase: sphk2, 134865178, 134877574.
* Sphinganine 1-phosphate <=> Ethanolamine phosphate. Sphinganine 1-phosphate <=> Ethanolamine phosphate + Hexadecanal (R02464, EC 4.1.2.27). Catalysed by sphinganine-1-phosphate aldolase: sgpl1.
* Ethanolamine phosphate <=> Acetaldehyde. Ethanolamine phosphate + H2O <=> Acetaldehyde + Ammonia + Orthophosphate (R00748, EC 4.2.3.2). Catalysed by ethanolamine-phosphate phospho-lyase: etnppl (134875858).
* Sphinganine <=> Dihydroceramide. Dihydroceramide + H2O <=> Fatty acid + Sphinganine (R06518, EC 3.5.1.23). Catalysed by dihydroceramidase: acer3 (134872245); acid ceramidase: asah1b; neutral ceramidase: 134870782.
* Sphinganine <=> Sphinganine 1-phosphate. Sphinganine 1-phosphate + H2O <=> Sphinganine + Orthophosphate (R06520, EC 3.1.3.4). Catalysed by phospholipid phosphatase: 134865066, 134866020, plpp1a, plpp2b, plpp3, ppap2d, plpp2a; sphingosine-1-phosphate phosphatase 1: 134877139, 134881697; sphingosine-1-phosphate phosphotase 2: sgpp2 (134880807).
* Phytosphingosine <=> Phytoceramide. Phytoceramide + H2O <=> Fatty acid + Phytosphingosine (R06528, EC 3.5.1.23). Catalysed by acid ceramidase: asah1b; neutral ceramidase: 134870782.
* N-Acylsphingosine <=> Ceramide 1-phosphate. ATP + N-Acylsphingosine <=> ADP + Ceramide 1-phosphate (R01495, EC 2.7.1.138). Catalysed by ceramide kinase: zgc:158263 (134860570), 134875927, cerk (134879557).
* N-Acylsphingosine <=> Sphingosine. Acyl-CoA + Sphingosine <=> CoA + N-Acylsphingosine (R01496, EC 2.3.1.291, 2.3.1.297, 2.3.1.298, 2.3.1.299). Catalysed by sphingoid base N-stearoyltransferase: cers1; sphingoid base N-palmitoyltransferase: cers6, 134879861, cers5; very-long-chain ceramide synthase: cers2b, 134865547, 134869444, cers2a; very-long-chain ceramide synthase / ultra-long-chain ceramide synthase: cers3a, cers3b.
* Sphingosine <=> Psychosine. UDP-alpha-D-galactose + Sphingosine <=> UDP + Psychosine (R01928, EC 2.4.1.47). Catalysed by ceramide galactosyltransferase: ugt8.
* Sphingosine <=> Sphingosine 1-phosphate. Sphingosine 1-phosphate + H2O <=> Sphingosine + Orthophosphate (R06521, EC 3.1.3.4). Catalysed by phospholipid phosphatase: 134865066, 134866020, plpp1a, plpp2b, plpp3, ppap2d, plpp2a; sphingosine-1-phosphate phosphatase 1: 134877139, 134881697; sphingosine-1-phosphate phosphotase 2: sgpp2.
* Sphingosine <=> Psychosine. Psychosine + H2O <=> D-Galactose + Sphingosine (R13179, EC 3.2.1.46). Catalysed by galactosylceramidase: galcb (134881232).
* N-Acylsphingosine <=> Glucosylceramide. Glucosylceramide + H2O <=> D-Glucose + N-Acylsphingosine (R01498, EC 3.2.1.45). Catalysed by glucosylceramidase: gba1 (134861404); non-lysosomal glucosylceramidase: gba2 (134872037).
* N-Acylsphingosine <=> Sphingomyelin. Sphingomyelin + H2O <=> N-Acylsphingosine + Choline phosphate (R02541, EC 3.1.4.12). Catalysed by sphingomyelin phosphodiesterase: smpd1 (134872602); sphingomyelin phosphodiesterase 2: smpd2b (134883450); sphingomyelin phosphodiesterase 3: smpd3 (134858321), smpd5 (134861933); sphingomyelin phosphodiesterase 4: smpd4 (134882971); ectonucleotide pyrophosphatase/phosphodiesterase family member 7: zgc:153896 (134862273), 134871005, 134871246, 134878405.
* N-Acylsphingosine <=> Galactosylceramide. Galactosylceramide + H2O <=> D-Galactose + N-Acylsphingosine (R03617, EC 3.2.1.46). Catalysed by galactosylceramidase: galcb.
* Galactosylceramide <=> GM4. Galactosylceramide + N-Acetylneuraminate <=> GM4 + H2O (R04018, EC 3.2.1.18). Catalysed by sialidase-1: neu1 (134875198); sialidase-2/3/4: 134864035, 134872563, neu4 (134880828).
* Galactosylceramide <=> Sulfatide. Sulfatide + H2O <=> Galactosylceramide + Sulfate (R04856, EC 3.1.6.8). Catalysed by arylsulfatase A: arsa (134881166).
* N-Acylsphingosine <=> Ceramide 1-phosphate. Ceramide 1-phosphate + H2O <=> N-Acylsphingosine + Orthophosphate (R06522, EC 3.1.3.4). Catalysed by phospholipid phosphatase: 134865066, 134866020, plpp1a, plpp2b, plpp3, ppap2d, plpp2a; sphingosine-1-phosphate phosphatase 1: 134877139, 134881697; sphingosine-1-phosphate phosphotase 2: sgpp2.
* N-Acylsphingosine <=> Sphingomyelin. N-Acylsphingosine + Phosphatidylcholine <=> Sphingomyelin + 1,2-Diacyl-sn-glycerol (R08969, EC 2.7.8.27). Catalysed by sphingomyelin synthase / ceramide phosphoethanolamine synthase / phosphatidylethanolamine phospholipase C: sgms1a (134858628), sgms2a (134864964), sgms2b (134876191).
* S-(Hydroxymethyl)glutathione <=> S-Formylglutathione. S-(Hydroxymethyl)glutathione + NAD+ <=> S-Formylglutathione + NADH + H+ (R06983, EC 1.1.1.284). Catalysed by S-(hydroxymethyl)glutathione dehydrogenase / alcohol dehydrogenase: 134859552, 134859553, 134880953, 134880956, 134880957, 134880958, 134881686.
* S-Formylglutathione <=> Formate. S-Formylglutathione + H2O <=> Formate + Glutathione (R00527, EC 3.1.2.12). Catalysed by S-formylglutathione hydrolase: esd (134867698).
* (GlcNAc)2 (Man)5 (Asn)1 <=> (GlcNAc)3 (Man)5 (Asn)1. UDP-N-acetyl-D-glucosamine + G00012 <=> UDP + G00013 (R05983, EC 2.4.1.101). Catalysed by alpha-1,3-mannosyl-glycoprotein beta-1,2-N-acetylglucosaminyltransferase: mgat1a (134861896), mgat1b (134874660).
* (GalNAc)2 (GlcA)1 (S)2 <=> DWA-2. G12336 + H2O <=> DWA-2 + N-Acetylgalactosamine 4-sulfate (R07825, EC 3.2.1.35). Catalysed by hyaluronoglucosaminidase: 134858330, hyal4, si:dkey-72l14.3, hyal3, 134874856, 134879408, hyal2b, hyal6, hyal2a, hyal1.
* Molybdoenzyme molybdenum cofactor <=> Thio-molybdenum cofactor. Molybdoenzyme molybdenum cofactor + L-Cysteine + Reduced acceptor + H+ <=> Thio-molybdenum cofactor + L-Alanine + H2O + Acceptor (R11583, EC 2.8.1.9). Catalysed by molybdenum cofactor sulfurtransferase: mocos (134859007).
* Dopamine <=> 3,4-Dihydroxyphenylacetaldehyde. Dopamine + H2O + Oxygen <=> 3,4-Dihydroxyphenylacetaldehyde + Ammonia + Hydrogen peroxide (R04300, EC 1.4.3.21, 1.4.3.4). Catalysed by monoamine oxidase: maoa, si:ch211-127i16.2; primary-amine oxidase: 134877978, aoc2.
* Dopamine <=> 3-Methoxytyramine. S-Adenosyl-L-methionine + Dopamine <=> S-Adenosyl-L-homocysteine + 3-Methoxytyramine (R04301, EC 2.1.1.6). Catalysed by catechol O-methyltransferase: 134859343, tomt (134880192), comtb (134883087).
* 3-Methoxytyramine <=> 3-Methoxy-4-hydroxyphenylacetaldehyde. 3-Methoxytyramine + H2O + Oxygen <=> 3-Methoxy-4-hydroxyphenylacetaldehyde + Hydrogen peroxide + Ammonia (R04890, EC 1.4.3.4). Catalysed by monoamine oxidase: maoa, si:ch211-127i16.2.
* 3-Methoxy-4-hydroxyphenylacetaldehyde <=> Homovanillate. 3-Methoxy-4-hydroxyphenylacetaldehyde + NAD+ + H2O <=> Homovanillate + NADH + H+ (R04888, EC 1.2.1.5). Catalysed by aldehyde dehydrogenase (NAD(P)+): aldh3b4, aldh3b1.
* Homovanillate <=> 3,4-Dihydroxyphenylacetate. S-Adenosyl-L-methionine + 3,4-Dihydroxyphenylacetate <=> S-Adenosyl-L-homocysteine + Homovanillate (R03304, EC 2.1.1.6). Catalysed by catechol O-methyltransferase: 134859343, tomt, comtb.
* 3-Methoxy-4-hydroxyphenylacetaldehyde <=> Homovanillate. 3-Methoxy-4-hydroxyphenylacetaldehyde + NADP+ + H2O <=> Homovanillate + NADPH + H+ (R04889, EC 1.2.1.5). Catalysed by aldehyde dehydrogenase (NAD(P)+): aldh3b4, aldh3b1.
* gamma-L-Glutamyl-L-cysteine <=> 5-Oxoproline + L-Cysteine (R02743, EC 4.3.2.9). Catalysed by gamma-glutamylcyclotransferase: ggctb (134862008), ggcta (134874771).
* 5-Oxoproline <=> L-Glutamate. ATP + 5-Oxoproline + 2 H2O <=> ADP + Orthophosphate + L-Glutamate (R00251, EC 3.5.2.9). Catalysed by 5-oxoprolinase (ATP-hydrolysing): oplah (134883819).
* Propanoate <=> Propanoyl-CoA. ATP + Propanoate + CoA <=> AMP + Diphosphate + Propanoyl-CoA (R00925, EC 6.2.1.1, 6.2.1.17). Catalysed by acetyl-CoA synthetase: acss2, acss2l, acss1; propionyl-CoA synthetase: acss3 (134879071).
* D-Tagatose 6-phosphate <=> D-Tagatose 1,6-bisphosphate. D-Tagatose 6-phosphate + ATP <=> D-Tagatose 1,6-bisphosphate + ADP (R03236, EC 2.7.1.11). Catalysed by 6-phosphofructokinase 1: 134865920, pfkma, pfkla, pfkmb, pfkpa.
* D-Tagatose 6-phosphate <=> D-Tagatose 1,6-bisphosphate. CTP + D-Tagatose 6-phosphate <=> CDP + D-Tagatose 1,6-bisphosphate (R03237, EC 2.7.1.11). Catalysed by 6-phosphofructokinase 1: 134865920, pfkma, pfkla, pfkmb, pfkpa.
* D-Tagatose 6-phosphate <=> D-Tagatose 1,6-bisphosphate. UTP + D-Tagatose 6-phosphate <=> UDP + D-Tagatose 1,6-bisphosphate (R03238, EC 2.7.1.11). Catalysed by 6-phosphofructokinase 1: 134865920, pfkma, pfkla, pfkmb, pfkpa.
* D-Tagatose 6-phosphate <=> D-Tagatose 1,6-bisphosphate. ITP + D-Tagatose 6-phosphate <=> IDP + D-Tagatose 1,6-bisphosphate (R03239, EC 2.7.1.11). Catalysed by 6-phosphofructokinase 1: 134865920, pfkma, pfkla, pfkmb, pfkpa.
* D-myo-Inositol 1,4,5-trisphosphate <=> 1D-myo-Inositol 1,4-bisphosphate. D-myo-Inositol 1,4,5-trisphosphate + H2O <=> 1D-myo-Inositol 1,4-bisphosphate + Orthophosphate (R03394, EC 3.1.3.56). Catalysed by inositol polyphosphate 5-phosphatase INPP5A: inpp5a, inpp5l; inositol polyphosphate 5-phosphatase INPP5J/K: inpp5ja, inpp5kb, inpp5jb, 134880251.
* 1D-myo-Inositol 1,4-bisphosphate <=> myo-Inositol 4-phosphate. 1D-myo-Inositol 1,4-bisphosphate + H2O <=> myo-Inositol 4-phosphate + Orthophosphate (R03393, EC 3.1.3.57). Catalysed by inositol polyphosphate 1-phosphatase: inpp1.
* myo-Inositol 4-phosphate <=> myo-Inositol. myo-Inositol 4-phosphate + H2O <=> myo-Inositol + Orthophosphate (R01186, EC 3.1.3.25). Catalysed by myo-inositol-1(or 4)-monophosphatase: 134865715, 134866557, 134883888, 134883889.
* D-myo-Inositol 1,4,5-trisphosphate <=> 1D-myo-Inositol 1,3,4,5-tetrakisphosphate. 1D-myo-Inositol 1,3,4,5-tetrakisphosphate + H2O <=> D-myo-Inositol 1,4,5-trisphosphate + Orthophosphate (R03434, EC 3.1.3.62). Catalysed by multiple inositol-polyphosphate phosphatase / 2,3-bisphosphoglycerate 3-phosphatase: 134858536, 134858630, minpp1b.
* 1D-myo-Inositol 1,3,4,5-tetrakisphosphate <=> 1D-myo-Inositol 1,3,4-trisphosphate. ATP + 1D-myo-Inositol 1,3,4-trisphosphate <=> ADP + 1D-myo-Inositol 1,3,4,5-tetrakisphosphate (R03428, EC 2.7.1.159). Catalysed by inositol-1,3,4-trisphosphate 5/6-kinase / inositol-tetrakisphosphate 1-kinase: 134880236, itpk1b.
* D-myo-Inositol 1,4,5-trisphosphate <=> 1D-myo-Inositol 1,4,5,6-tetrakisphosphate. ATP + D-myo-Inositol 1,4,5-trisphosphate <=> ADP + 1D-myo-Inositol 1,4,5,6-tetrakisphosphate (R05800, EC 2.7.1.151). Catalysed by inositol-polyphosphate multikinase: ipmkb.
* 1D-myo-Inositol 1,4,5,6-tetrakisphosphate <=> 1D-myo-Inositol 1,3,4,5,6-pentakisphosphate. ATP + 1D-myo-Inositol 1,4,5,6-tetrakisphosphate <=> ADP + 1D-myo-Inositol 1,3,4,5,6-pentakisphosphate (R05801, EC 2.7.1.151). Catalysed by inositol-polyphosphate multikinase: ipmkb.
* Putrescine <=> 4-Aminobutyraldehyde. Putrescine + Oxygen + H2O <=> 4-Aminobutyraldehyde + Ammonia + Hydrogen peroxide (R01151, EC 1.4.3.22). Catalysed by diamine oxidase: aoc1.
* 4-Aminobutyraldehyde <=> 4-Aminobutanoate. 4-Aminobutyraldehyde + NADP+ + H2O <=> 4-Aminobutanoate + NADPH + H+ (R01986, EC 1.2.1.3). Catalysed by aldehyde dehydrogenase (NAD+): 134861855, aldh3a2b, aldh16a1, 134879716, 134880366; aldehyde dehydrogenase family 9 member A1: aldh9a1b, aldh9a1a.1; aldehyde dehydrogenase family 7 member A1: aldh7a1.
* 4-Aminobutyraldehyde <=> 4-Aminobutanoate. 4-Aminobutyraldehyde + NAD+ + H2O <=> 4-Aminobutanoate + NADH + H+ (R02549, EC 1.2.1.3). Catalysed by aldehyde dehydrogenase (NAD+): 134861855, aldh3a2b, aldh16a1, 134879716, 134880366; aldehyde dehydrogenase family 9 member A1: aldh9a1b, aldh9a1a.1; aldehyde dehydrogenase family 7 member A1: aldh7a1.
* N-Methylputrescine <=> 1-Methylpyrrolinium. N-Methylputrescine + Oxygen + H+ <=> 1-Methylpyrrolinium + Hydrogen peroxide + Ammonia (R04027, EC 1.4.3.21). Catalysed by primary-amine oxidase: 134877978, aoc2.
* Putrescine <=> N-Acetylputrescine. Acetyl-CoA + Putrescine <=> CoA + N-Acetylputrescine (R01154, EC 2.3.1.57). Catalysed by diamine N-acetyltransferase: 134871803, sat2b (134872288), sat2a.1 (134875981), 134884123.
* Spermidine <=> Spermine. S-Adenosylmethioninamine + Spermidine <=> 5'-Methylthioadenosine + Spermine (R02869, EC 2.5.1.22). Catalysed by spermine synthase: sms (134872663).
* 5-Hydroxy-L-tryptophan <=> 5-Hydroxy-N-formylkynurenine. 5-Hydroxy-L-tryptophan + Oxygen <=> 5-Hydroxy-N-formylkynurenine (R02702, EC 1.13.11.52). Catalysed by indoleamine 2,3-dioxygenase: 134858405, ido1.
* 5-Hydroxy-N-formylkynurenine <=> 5-Hydroxykynurenine. 5-Hydroxy-N-formylkynurenine + H2O <=> 5-Hydroxykynurenine + Formate (R04911, EC 3.5.1.9). Catalysed by arylformamidase: afmid.
* L-Noradrenaline <=> 3,4-Dihydroxymandelaldehyde. L-Noradrenaline + H2O + Oxygen <=> 3,4-Dihydroxymandelaldehyde + Ammonia + Hydrogen peroxide (R02532, EC 1.4.3.4). Catalysed by monoamine oxidase: maoa, si:ch211-127i16.2.
* 3,4-Dihydroxymandelaldehyde <=> L-Adrenaline. L-Adrenaline + H2O + Oxygen <=> 3,4-Dihydroxymandelaldehyde + Methylamine + Hydrogen peroxide (R02919, EC 1.4.3.4). Catalysed by monoamine oxidase: maoa, si:ch211-127i16.2.
* L-Adrenaline <=> L-Metanephrine. S-Adenosyl-L-methionine + L-Adrenaline <=> S-Adenosyl-L-homocysteine + L-Metanephrine (R02920, EC 2.1.1.6). Catalysed by catechol O-methyltransferase: 134859343, tomt, comtb.
* L-Metanephrine <=> 3-Methoxy-4-hydroxyphenylglycolaldehyde. L-Metanephrine + H2O + Oxygen <=> 3-Methoxy-4-hydroxyphenylglycolaldehyde + Hydrogen peroxide + Methylamine (R04894, EC 1.4.3.4). Catalysed by monoamine oxidase: maoa, si:ch211-127i16.2.
* 3-Methoxy-4-hydroxyphenylglycolaldehyde <=> 3-Methoxy-4-hydroxymandelate. 3-Methoxy-4-hydroxyphenylglycolaldehyde + NAD+ + H2O <=> 3-Methoxy-4-hydroxymandelate + NADH + H+ (R04891, EC 1.2.1.5). Catalysed by aldehyde dehydrogenase (NAD(P)+): aldh3b4, aldh3b1.
* 3-Methoxy-4-hydroxyphenylglycolaldehyde <=> 3-Methoxy-4-hydroxymandelate. 3-Methoxy-4-hydroxyphenylglycolaldehyde + NADP+ + H2O <=> 3-Methoxy-4-hydroxymandelate + NADPH + H+ (R04892, EC 1.2.1.5). Catalysed by aldehyde dehydrogenase (NAD(P)+): aldh3b4, aldh3b1.
* 3,4-Dihydroxymandelaldehyde <=> 3,4-Dihydroxyphenylethyleneglycol. 3,4-Dihydroxyphenylethyleneglycol + NAD+ <=> 3,4-Dihydroxymandelaldehyde + NADH + H+ (R04880, EC 1.1.1.1). Catalysed by S-(hydroxymethyl)glutathione dehydrogenase / alcohol dehydrogenase: 134859552, 134859553, 134880953, 134880956, 134880957, 134880958, 134881686.
* 3,4-Dihydroxyphenylethyleneglycol <=> 3-Methoxy-4-hydroxyphenylethyleneglycol. S-Adenosyl-L-methionine + 3,4-Dihydroxyphenylethyleneglycol <=> S-Adenosyl-L-homocysteine + 3-Methoxy-4-hydroxyphenylethyleneglycol (R04881, EC 2.1.1.6). Catalysed by catechol O-methyltransferase: 134859343, tomt, comtb.
* 3,4-Dihydroxymandelaldehyde <=> 3,4-Dihydroxymandelate. 3,4-Dihydroxymandelaldehyde + NAD+ + H2O <=> 3,4-Dihydroxymandelate + NADH + H+ (R04882, EC 1.2.1.5). Catalysed by aldehyde dehydrogenase (NAD(P)+): aldh3b4, aldh3b1.
* 3,4-Dihydroxymandelate <=> 3-Methoxy-4-hydroxymandelate. S-Adenosyl-L-methionine + 3,4-Dihydroxymandelate <=> S-Adenosyl-L-homocysteine + 3-Methoxy-4-hydroxymandelate (R04887, EC 2.1.1.6). Catalysed by catechol O-methyltransferase: 134859343, tomt, comtb.
* 3,4-Dihydroxymandelaldehyde <=> 3,4-Dihydroxymandelate. 3,4-Dihydroxymandelaldehyde + NADP+ + H2O <=> 3,4-Dihydroxymandelate + NADPH + H+ (R04883, EC 1.2.1.5). Catalysed by aldehyde dehydrogenase (NAD(P)+): aldh3b4, aldh3b1.
* L-Noradrenaline <=> L-Normetanephrine. S-Adenosyl-L-methionine + L-Noradrenaline <=> S-Adenosyl-L-homocysteine + L-Normetanephrine (R02534, EC 2.1.1.6). Catalysed by catechol O-methyltransferase: 134859343, tomt, comtb.
* L-Normetanephrine <=> 3-Methoxy-4-hydroxyphenylglycolaldehyde. L-Normetanephrine + H2O + Oxygen <=> 3-Methoxy-4-hydroxyphenylglycolaldehyde + Ammonia + Hydrogen peroxide (R04893, EC 1.4.3.4). Catalysed by monoamine oxidase: maoa, si:ch211-127i16.2.
* L-Glutamate 5-semialdehyde <=> L-Glutamate. L-Glutamate 5-semialdehyde + NAD+ + H2O <=> L-Glutamate + NADH + H+ (R00245, EC 1.2.1.88). Catalysed by 1-pyrroline-5-carboxylate dehydrogenase: aldh4a1.
* 3'-Phosphoadenylyl sulfate <=> Adenylyl sulfate. 3'-Phosphoadenylyl sulfate + H2O <=> Adenylyl sulfate + Orthophosphate (R00508, EC 3.1.3.7). Catalysed by 3'(2'), 5'-bisphosphate nucleotidase: bpnt1 (134876669); Golgi-resident PAP phosphatase: bpnt2 (134865532).
* D-Galactose <=> Galactitol. D-Galactose + NADH + H+ <=> Galactitol + NAD+ (R01093, EC 1.1.1.21). Catalysed by aldehyde reductase: 134879375.
* D-Galactose <=> Galactitol. D-Galactose + NADPH + H+ <=> Galactitol + NADP+ (R01095, EC 1.1.1.21). Catalysed by aldehyde reductase: 134879375.
* UDP-alpha-D-galactose <=> Lactose. UDP-alpha-D-galactose + D-Glucose <=> UDP + Lactose (R00503, EC 2.4.1.22). Catalysed by beta-1,4-galactosyltransferase 1: 134860107, b4galt1l, 134884012; beta-1,4-galactosyltransferase 2: b4galt2.
* Lactose <=> alpha-D-Glucose + D-Galactose. Lactose + H2O <=> alpha-D-Glucose + D-Galactose (R01678, EC 3.2.1.108, 3.2.1.23). Catalysed by lactase-phlorizin hydrolase: 134867246, 134867455; beta-galactosidase: glb1.
* Raffinose <=> Sucrose. Raffinose + H2O <=> D-Galactose + Sucrose (R01103, EC 3.2.1.22). Catalysed by alpha-galactosidase: gla (134859737).
* Melibiose <=> D-Glucose. Melibiose + H2O <=> D-Galactose + D-Glucose (R01101, EC 3.2.1.22). Catalysed by alpha-galactosidase: gla.
* D-Gal alpha 1->6D-Gal alpha 1->6D-Glucose <=> D-Galactose. D-Gal alpha 1->6D-Gal alpha 1->6D-Glucose + H2O <=> D-Galactose + Melibiose (R05549, EC 3.2.1.22). Catalysed by alpha-galactosidase: gla.
* Raffinose <=> Stachyose. Stachyose + H2O <=> Raffinose + D-Galactose (R03634, EC 3.2.1.22). Catalysed by alpha-galactosidase: gla.
* 1-Alkyl-2-acylglycerol <=> 1-Alkyl-2-acylglycerophosphoethanolamine. CDP-ethanolamine + 1-Alkyl-2-acylglycerol <=> CMP + 1-Alkyl-2-acylglycerophosphoethanolamine (R06364, EC 2.7.8.1). Catalysed by ethanolaminephosphotransferase: selenoi; choline/ethanolamine phosphotransferase: cept1b.
* sn-Glycerol 3-phosphate <=> Glycerone phosphate. sn-Glycerol 3-phosphate + NAD+ <=> Glycerone phosphate + NADH + H+ (R00842, EC 1.1.1.8). Catalysed by glycerol-3-phosphate dehydrogenase (NAD+): 134860829, gpd1l (134861946), 134871352, gpd1b (134883408).
* sn-Glycerol 3-phosphate <=> Glycerol. ATP + Glycerol <=> ADP + sn-Glycerol 3-phosphate (R00847, EC 2.7.1.30). Catalysed by glycerol kinase: gk (134860656), 134867203.
* sn-Glycerol 3-phosphate <=> Glycerone phosphate. sn-Glycerol 3-phosphate + FAD <=> Glycerone phosphate + FADH2 (R00848, EC 1.1.5.3). Catalysed by glycerol-3-phosphate dehydrogenase: gpd2 (134860803).
* Acylglycerone phosphate <=> O-Alkylglycerone phosphate. Acylglycerone phosphate + Long-chain alcohol <=> O-Alkylglycerone phosphate + Long-chain acid anion (R04311, EC 2.5.1.26). Catalysed by alkyldihydroxyacetonephosphate synthase: agps (134867250).
* 1-Alkyl-2-acetyl-sn-glycerol <=> 2-Acetyl-1-alkyl-sn-glycero-3-phosphocholine. CDP-choline + 1-Alkyl-2-acetyl-sn-glycerol <=> CMP + 2-Acetyl-1-alkyl-sn-glycero-3-phosphocholine (R04321, EC 2.7.8.2). Catalysed by diacylglycerol cholinephosphotransferase: chpt1; choline/ethanolamine phosphotransferase: cept1b.
* 2-Acetyl-1-alkyl-sn-glycero-3-phosphocholine <=> 1-Organyl-2-lyso-sn-glycero-3-phosphocholine. Acetyl-CoA + 1-Organyl-2-lyso-sn-glycero-3-phosphocholine <=> CoA + 2-Acetyl-1-alkyl-sn-glycero-3-phosphocholine (R03437, EC 2.3.1.67). Catalysed by lysophosphatidylcholine acyltransferase / lyso-PAF acetyltransferase: 134862100, lpcat2 (134863389), lpcat1 (134874448); lysophospholipid acyltransferase: lpcat4 (134875865).
* 1-Organyl-2-lyso-sn-glycero-3-phosphocholine <=> 1-Radyl-2-acyl-sn-glycero-3-phosphocholine. Acyl-CoA + 1-Organyl-2-lyso-sn-glycero-3-phosphocholine <=> CoA + 1-Radyl-2-acyl-sn-glycero-3-phosphocholine (R03438, EC 2.3.1.23). Catalysed by lysophosphatidylcholine acyltransferase / lyso-PAF acetyltransferase: 134862100, lpcat2, lpcat1.
* 1-Organyl-2-lyso-sn-glycero-3-phosphocholine <=> 1-Radyl-2-acyl-sn-glycero-3-phosphocholine. 1-Radyl-2-acyl-sn-glycero-3-phosphocholine + H2O <=> 1-Organyl-2-lyso-sn-glycero-3-phosphocholine + Carboxylate (R07387, EC 3.1.1.4). Catalysed by secretory phospholipase A2: 134864232, pla2g12a, pla2g3, 134868630, 134868635, 134873308, pla2g1b, pla2g10, proca1; phospholipase B1, membrane-associated: 134876965, si:dkey-177p2.18, plb1; cytosolic phospholipase A2: pla2g4f.1, 134859161, pla2g4ab, 134877421, 134877519; calcium-independent phospholipase A2: pla2g6; HRAS-like suppressor 3: 134859931, plaat1l, 134881001.
* 2-Acetyl-1-alkyl-sn-glycero-3-phosphocholine <=> 1-Organyl-2-lyso-sn-glycero-3-phosphocholine. 2-Acetyl-1-alkyl-sn-glycero-3-phosphocholine + H2O <=> 1-Organyl-2-lyso-sn-glycero-3-phosphocholine + Acetate (R04452, EC 3.1.1.47). Catalysed by platelet-activating factor acetylhydrolase: pla2g7 (134876719); platelet-activating factor acetylhydrolase IB subunit alpha: pafah1b1b (134872407), 134880070; platelet-activating factor acetylhydrolase IB subunit beta/gamma: pafah1b3 (134861295), pafah1b2 (134872568).
* 1,2-Diacyl-sn-glycerol <=> Phosphatidate. ATP + 1,2-Diacyl-sn-glycerol <=> ADP + Phosphatidate (R02240, EC 2.7.1.107). Catalysed by diacylglycerol kinase (ATP): 134859662, 134861097, dgkb (134862460), dgke (134863988), dgkaa (134866708), dgkg (134867322), dgkh (134867458), si:dkey-172j4.3 (134875955), dgki (134879028), dgkzb (134879357), 134880178, dgkab (134883229).
* N-Acetyl-D-glucosamine 6-phosphate <=> D-Glucosamine 6-phosphate. N-Acetyl-D-glucosamine 6-phosphate + H2O <=> D-Glucosamine 6-phosphate + Acetate (R02059, EC 3.5.1.25). Catalysed by N-acetylglucosamine-6-phosphate deacetylase: amdhd2 (134878616).
* cis-4-Hydroxy-D-proline <=> 1-Pyrroline-4-hydroxy-2-carboxylate. cis-4-Hydroxy-D-proline + Oxygen <=> 1-Pyrroline-4-hydroxy-2-carboxylate + Hydrogen peroxide (R04221, EC 1.4.3.3). Catalysed by D-amino-acid oxidase: 134874220.
* 3-(Methylthio)propanoate <=> 1,2-Dihydroxy-5-(methylthio)pent-1-en-3-one. 1,2-Dihydroxy-5-(methylthio)pent-1-en-3-one + Oxygen <=> 3-(Methylthio)propanoate + Formate + CO (R07363, EC 1.13.11.53). Catalysed by 1,2-dihydroxy-3-keto-5-methylthiopentene dioxygenase: adi1.
* Ethylene oxide <=> Ethylene glycol. Ethylene oxide + H2O <=> Ethylene glycol (R05842, EC 3.3.2.10). Catalysed by soluble epoxide hydrolase / lipid-phosphate phosphatase: ephx2 (134860821).
* Phytic acid <=> 1-Diphosinositol pentakisphosphate. ATP + Phytic acid <=> ADP + 1-Diphosinositol pentakisphosphate (R05799, EC 2.7.4.24). Catalysed by inositol-hexakisphosphate/diphosphoinositol-pentakisphosphate 1-kinase: ppip5k1a (134862971), ppip5k1b (134876953).
* 1-Diphosinositol pentakisphosphate <=> 1D-myo-Inositol 1,5-bis(diphosphate) 2,3,4,6-tetrakisphosphate. ATP + 1-Diphosinositol pentakisphosphate <=> ADP + 1D-myo-Inositol 1,5-bis(diphosphate) 2,3,4,6-tetrakisphosphate (R10548, EC 2.7.4.21). Catalysed by inositol-hexakisphosphate 5-kinase: ip6k1 (134882531), ip6k2b (134882615), 134883502.
* Phytic acid <=> 5-PP-InsP5. ATP + Phytic acid <=> ADP + 5-PP-InsP5 (R09087, EC 2.7.4.21). Catalysed by inositol-hexakisphosphate 5-kinase: ip6k1, ip6k2b, 134883502.
* 5-PP-InsP5 <=> 1D-myo-Inositol 1,5-bis(diphosphate) 2,3,4,6-tetrakisphosphate. ATP + 5-PP-InsP5 <=> ADP + 1D-myo-Inositol 1,5-bis(diphosphate) 2,3,4,6-tetrakisphosphate (R08964, EC 2.7.4.24). Catalysed by inositol-hexakisphosphate/diphosphoinositol-pentakisphosphate 1-kinase: ppip5k1a, ppip5k1b.
* Calcidiol <=> Secalciferol. Calcidiol + 2 Reduced adrenal ferredoxin + 2 H+ + Oxygen <=> Secalciferol + 2 Oxidized adrenal ferredoxin + H2O (R09516, EC 1.14.15.16). Catalysed by vitamin D3 24-hydroxylase: cyp24a1 (134883524).
* Calcitriol <=> Calcitetrol. Calcitriol + 2 Reduced adrenal ferredoxin + 2 H+ + Oxygen <=> Calcitetrol + 2 Oxidized adrenal ferredoxin + H2O (R09515, EC 1.14.15.16). Catalysed by vitamin D3 24-hydroxylase: cyp24a1.
* 1-Acylglycerol <=> 1-Acyl-sn-glycerol 3-phosphate. ATP + 1-Acylglycerol <=> ADP + 1-Acyl-sn-glycerol 3-phosphate (R02757, EC 2.7.1.94). Catalysed by acylglycerol kinase: agk (134874243).
* 1-Acylglycerol <=> 1,2-Diacyl-sn-glycerol. Acyl-CoA + 1-Acylglycerol <=> CoA + 1,2-Diacyl-sn-glycerol (R03755, EC 2.3.1.22). Catalysed by 2-acylglycerol O-acyltransferase 2: mogat2 (134872730), mogat3a (134876005).
* 1-Acylglycerol <=> 1,2-Diacyl-sn-glycerol. 2,3-Dehydroacyl-CoA + 1-Acylglycerol <=> CoA + 1,2-Diacyl-sn-glycerol (R03756, EC 2.3.1.22). Catalysed by 2-acylglycerol O-acyltransferase 2: mogat2, mogat3a.
* Lactosylceramide <=> Globotriaosylceramide. H2O + Globotriaosylceramide <=> D-Galactose + Lactosylceramide (R05961, EC 3.2.1.22). Catalysed by alpha-galactosidase: gla.
* Globotriaosylceramide <=> Globoside. H2O + Globoside <=> N-Acetyl-D-galactosamine + Globotriaosylceramide (R05963, EC 3.2.1.52). Catalysed by hexosaminidase: hexb, hexa.

Name of this pathway: Metabolic pathways - Eleginops maclovinus (Patagonian blennie)
KEGG pathway emac01100
